# Metabolic pathways - Pseudopodoces humilis (Tibetan ground-tit) (part 8 of 14)
KEGG pathway phi01100
Organism: Pseudopodoces humilis (Tibetan ground-tit) (Eukaryotes > Animals > Birds > Passeriformes)
Derived from the reference map by orthology, which does not show that the pathway is active here.

[Further reactions]
* beta-Alanine + N(pi)-Methyl-L-histidine <=> beta-Alanyl-N(pi)-methyl-L-histidine. beta-Alanyl-N(pi)-methyl-L-histidine + H2O <=> beta-Alanine + N(pi)-Methyl-L-histidine (R03288, EC 3.4.13.20). Catalysed by beta-Ala-His dipeptidase: CNDP1.
* 3-Oxopropanoate <=> beta-Alanine. beta-Alanine + 2-Oxoglutarate <=> 3-Oxopropanoate + L-Glutamate (R00908, EC 2.6.1.19). Catalysed by 4-aminobutyrate aminotransferase / (S)-3-amino-2-methylpropionate transaminase: ABAT.
* Propanoyl-CoA <=> (S)-Methylmalonyl-CoA. (S)-Methylmalonyl-CoA <=> Propanoyl-CoA + CO2 (R00923, EC 4.1.1.-). Catalysed by ethylmalonyl-CoA/methylmalonyl-CoA decarboxylase: ECHDC1 (102113663).
* Methylmalonate <=> (R)-Methylmalonyl-CoA. Methylmalonate + CoA + ATP <=> (R)-Methylmalonyl-CoA + AMP + Diphosphate (R03383, EC 6.2.1.-). Catalysed by malonyl-CoA/methylmalonyl-CoA synthetase: ACSF3 (102101860).
* Propanoyl-CoA <=> 2-Methylacetoacetyl-CoA. Propanoyl-CoA + Acetyl-CoA <=> CoA + 2-Methylacetoacetyl-CoA (R00927, EC 2.3.1.16). Catalysed by acetyl-CoA acyltransferase 2: ACAA2; acetyl-CoA acyltransferase: HADHB; acetyl-CoA acyltransferase 1: ACAA1.
* Propanoyl-CoA <=> Enzyme N6-(S-propyldihydrolipoyl)lysine. Propanoyl-CoA + Enzyme N6-(dihydrolipoyl)lysine <=> CoA + Enzyme N6-(S-propyldihydrolipoyl)lysine (R10998, EC 2.3.1.168). Catalysed by 2-oxoisovalerate dehydrogenase E2 component (dihydrolipoyl transacylase): DBT.
* 2,5-Dichloro-4-oxohex-2-enedioate <=> 2,5-Dichloro-carboxymethylenebut-2-en-4-olide. 2,5-Dichloro-carboxymethylenebut-2-en-4-olide + H2O <=> 2,5-Dichloro-4-oxohex-2-enedioate (R06835, EC 3.1.1.45). Catalysed by carboxymethylenebutenolidase: 102102653.
* L-Glutamate <=> L-Glutamine. L-Glutamine + H2O <=> L-Glutamate + Ammonia (R00256, EC 3.5.1.2, 6.3.5.5). Catalysed by glutaminase: GLS (102100446); carbamoyl-phosphate synthase / aspartate carbamoyltransferase / dihydroorotase: CAD.
* 2-Oxoglutaramate <=> 2-Oxoglutarate. 2-Oxoglutaramate + H2O <=> 2-Oxoglutarate + Ammonia (R00269, EC 3.5.1.3). Catalysed by omega-amidase: NIT2 (102100915).
* L-Glutamate <=> (S)-1-Pyrroline-5-carboxylate. (S)-1-Pyrroline-5-carboxylate + NAD+ + 2 H2O <=> L-Glutamate + NADH + H+ (R00707, EC 1.2.1.88). Catalysed by 1-pyrroline-5-carboxylate dehydrogenase: ALDH4A1.
* 2-Oxoglutarate <=> L-Glutamate. L-Glutamate + NAD+ + H2O <=> 2-Oxoglutarate + Ammonia + NADH + H+ (R00243, EC 1.4.1.3). Catalysed by glutamate dehydrogenase (NAD(P)+): GLUD1.
* Glycine + 2-Oxoglutarate <=> Glyoxylate + L-Glutamate. Glycine + H2O + Oxygen <=> Glyoxylate + Ammonia + Hydrogen peroxide (R00366, EC 1.4.3.3). Catalysed by D-amino-acid oxidase: DAO (102104947).
* Glyoxylate <=> Glycolate. Glycolate + NADP+ <=> Glyoxylate + NADPH + H+ (R00465, EC 1.1.1.79). Catalysed by glyoxylate/hydroxypyruvate reductase: GRHPR.
* Glyoxylate <=> (4R)-4-Hydroxy-2-oxoglutarate. (4R)-4-Hydroxy-2-oxoglutarate <=> Pyruvate + Glyoxylate (R00471, EC 4.1.3.16). Catalysed by 4-hydroxy-2-oxoglutarate aldolase: HOGA1 (102112987).
* (4R)-4-Hydroxy-2-oxoglutarate <=> L-erythro-4-Hydroxyglutamate. L-erythro-4-Hydroxyglutamate + 2-Oxoglutarate <=> (4R)-4-Hydroxy-2-oxoglutarate + L-Glutamate (R05052, EC 2.6.1.1). Catalysed by aspartate aminotransferase, cytoplasmic: GOT1; aspartate aminotransferase, mitochondrial: GOT2.
* L-erythro-4-Hydroxyglutamate <=> L-1-Pyrroline-3-hydroxy-5-carboxylate. L-1-Pyrroline-3-hydroxy-5-carboxylate + NAD+ + 2 H2O <=> L-erythro-4-Hydroxyglutamate + NADH + H+ (R04444, EC 1.2.1.88). Catalysed by 1-pyrroline-5-carboxylate dehydrogenase: ALDH4A1.
* L-erythro-4-Hydroxyglutamate <=> L-1-Pyrroline-3-hydroxy-5-carboxylate. L-1-Pyrroline-3-hydroxy-5-carboxylate + NADP+ + 2 H2O <=> L-erythro-4-Hydroxyglutamate + NADPH + H+ (R04445, EC 1.2.1.88). Catalysed by 1-pyrroline-5-carboxylate dehydrogenase: ALDH4A1.
* L-erythro-4-Hydroxyglutamate <=> L-4-Hydroxyglutamate semialdehyde. L-erythro-4-Hydroxyglutamate + NADH + H+ <=> L-4-Hydroxyglutamate semialdehyde + NAD+ + H2O (R05051, EC 1.2.1.88). Catalysed by 1-pyrroline-5-carboxylate dehydrogenase: ALDH4A1.
* L-Serine + Glyoxylate <=> Glycine + Hydroxypyruvate. L-Serine + Pyruvate <=> Hydroxypyruvate + L-Alanine (R00585, EC 2.6.1.51). Catalysed by alanine-glyoxylate transaminase / serine-glyoxylate transaminase / serine-pyruvate transaminase: AGXT.
* Pyridoxine <=> Pyridoxine phosphate. ATP + Pyridoxine <=> ADP + Pyridoxine phosphate (R01909, EC 2.7.1.35). Catalysed by pyridoxine kinase: PDXK (102106189).
* Pyridoxine <=> Pyridoxine phosphate. Pyridoxine + Orthophosphate <=> Pyridoxine phosphate + H2O (R01911, EC 3.1.3.74). Catalysed by pyridoxal phosphatase: PDXP (102108764); pyridoxal phosphate phosphatase PHOSPHO2: PHOSPHO2 (102113616).
* Hydroxypyruvate <=> 2-Hydroxy-3-oxopropanoate (R01394, EC 5.3.1.22). Catalysed by hydroxypyruvate isomerase: HYI (102109770).
* Glycine <=> L-2-Amino-3-oxobutanoic acid. Acetyl-CoA + Glycine <=> CoA + L-2-Amino-3-oxobutanoic acid (R00371, EC 2.3.1.29). Catalysed by glycine C-acetyltransferase: GCAT (102109673).
* Glycine <=> L-Threonine. L-Threonine <=> Glycine + Acetaldehyde (R00751, EC 4.1.2.48). Catalysed by threonine aldolase: 102100879.
* L-Threonine <=> L-2-Amino-3-oxobutanoic acid. L-Threonine + NAD+ <=> L-2-Amino-3-oxobutanoic acid + NADH + H+ (R01465, EC 1.1.1.103). Catalysed by threonine 3-dehydrogenase: 102103146.
* L-Aspartate <=> N-Acetyl-L-aspartate. Acetyl-CoA + L-Aspartate <=> CoA + N-Acetyl-L-aspartate (R00487, EC 2.3.1.17). Catalysed by aspartate N-acetyltransferase: ASPNAT (102112532).
* L-Aspartate <=> N-Acetyl-L-aspartate. N-Acetyl-L-aspartate + H2O <=> Acetate + L-Aspartate (R00488, EC 3.5.1.15). Catalysed by aspartoacylase: ASPA (102104584).
* D-Aspartate <=> Oxaloacetate. D-Aspartate + H2O + Oxygen <=> Oxaloacetate + Ammonia + Hydrogen peroxide (R00359, EC 1.4.3.1). Catalysed by D-aspartate oxidase: DDO (102102061).
* Acetate <=> Acetyl-CoA. Acetyl-CoA + H2O <=> CoA + Acetate (R00227, EC 3.1.2.1). Catalysed by acetyl-CoA hydrolase: ACOT12 (102112382).
* Acetate <=> Acetyl adenylate. ATP + Acetate <=> Diphosphate + Acetyl adenylate (R00316, EC 6.2.1.1). Catalysed by acetyl-CoA synthetase: LOC102105975, ACSS1, ACSS2.
* Acetyl adenylate <=> Acetyl-CoA. Acetyl adenylate + CoA <=> AMP + Acetyl-CoA (R00236, EC 6.2.1.1). Catalysed by acetyl-CoA synthetase: LOC102105975, ACSS1, ACSS2.
* Acetaldehyde <=> Acetate. Acetaldehyde + NAD+ + H2O <=> Acetate + NADH + H+ (R00710, EC 1.2.1.3). Catalysed by aldehyde dehydrogenase (NAD+): ALDH2, 102103683, ALDH16A1, 102108888; aldehyde dehydrogenase family 9 member A1: ALDH9A1; aldehyde dehydrogenase family 7 member A1: ALDH7A1.
* Acetaldehyde <=> Acetate. Acetaldehyde + NADP+ + H2O <=> Acetate + NADPH + H+ (R00711, EC 1.2.1.5). Catalysed by aldehyde dehydrogenase (NAD(P)+): 102103263, 102103447.
* Pyruvate <=> (R)-Lactate. (R)-Lactate + 2 Ferricytochrome c <=> Pyruvate + 2 Ferrocytochrome c + 2 H+ (R00197, EC 1.1.2.4). Catalysed by D-lactate dehydrogenase (cytochrome): LDHD (102104473).
* Acetyl phosphate <=> Acetate. Acetyl phosphate + H2O <=> Acetate + Orthophosphate (R00317, EC 3.6.1.7). Catalysed by acylphosphatase: ACYP1 (102103908), ACYP2 (102106118).
* Pyruvate <=> Acetyl-CoA. Pyruvate + CoA + NAD+ <=> Acetyl-CoA + CO2 + NADH + H+ (R00209, EC 1.2.1.104). Catalysed by pyruvate dehydrogenase E1 component subunit alpha: PDHA1 (102111681); pyruvate dehydrogenase E1 component subunit beta: PDHB (102102430); dihydrolipoyl dehydrogenase: DLD; pyruvate dehydrogenase E2 component (dihydrolipoyllysine-residue acetyltransferase): DLAT (102099292).
* Pyruvate <=> (S)-Lactate. (S)-Lactate + NAD+ <=> Pyruvate + NADH + H+ (R00703, EC 1.1.1.27). Catalysed by L-lactate dehydrogenase: LDHB (102105219), LDHA (102107358).
* Pyruvate <=> L-Cysteine. L-Cysteine + H2O <=> Hydrogen sulfide + Pyruvate + Ammonia (R00782, EC 4.4.1.1, 4.4.1.13). Catalysed by kynurenine---oxoglutarate transaminase / cysteine-S-conjugate beta-lyase / glutamine---phenylpyruvate transaminase: KYAT3, KYAT1; cystathionine gamma-lyase: CTH, 102111557.
* L-Cystine <=> Thiocysteine. L-Cystine + H2O <=> Pyruvate + Ammonia + Thiocysteine (R02408, EC 4.4.1.1, 4.4.1.13). Catalysed by kynurenine---oxoglutarate transaminase / cysteine-S-conjugate beta-lyase / glutamine---phenylpyruvate transaminase: KYAT3, KYAT1; cystathionine gamma-lyase: CTH, 102111557.
* L-Cysteate <=> 3-Sulfopyruvate. L-Cysteate + 2-Oxoglutarate <=> 3-Sulfopyruvate + L-Glutamate (R02433, EC 2.6.1.1). Catalysed by aspartate aminotransferase, cytoplasmic: GOT1; aspartate aminotransferase, mitochondrial: GOT2.
* Pyruvate <=> Mercaptopyruvate. Mercaptopyruvate + Thioredoxin <=> Hydrogen sulfide + Pyruvate + Thioredoxin disulfide (R03105, EC 2.8.1.2). Catalysed by thiosulfate/3-mercaptopyruvate sulfurtransferase: MPST (102105686), TST (102106000).
* Mercaptopyruvate <=> L-Cysteine. L-Cysteine + 2-Oxoglutarate <=> Mercaptopyruvate + L-Glutamate (R00895, EC 2.6.1.3). Catalysed by cysteine transaminase: CISD1 (102101746), 102102049.
* 3-Sulfinylpyruvate <=> 3-Sulfino-L-alanine. 3-Sulfino-L-alanine + 2-Oxoglutarate <=> 3-Sulfinylpyruvate + L-Glutamate (R02619, EC 2.6.1.1). Catalysed by aspartate aminotransferase, cytoplasmic: GOT1; aspartate aminotransferase, mitochondrial: GOT2.
* 3-Sulfino-L-alanine <=> L-Cysteine. L-Cysteine + Oxygen <=> 3-Sulfino-L-alanine (R00893, EC 1.13.11.20). Catalysed by cysteine dioxygenase: CDO1 (102111285).
* L-Cysteine + [Enzyme]-cysteine <=> [Enzyme]-S-sulfanylcysteine. [Enzyme]-cysteine + L-Cysteine <=> [Enzyme]-S-sulfanylcysteine + L-Alanine (R07460, EC 2.8.1.7). Catalysed by cysteine desulfurase: NFS1 (102101247).
* 3-Sulfino-L-alanine <=> Hypotaurine. 3-Sulfino-L-alanine <=> Hypotaurine + CO2 (R02466, EC 4.1.1.15, 4.1.1.29). Catalysed by glutamate decarboxylase: GAD1, GAD2; sulfinoalanine decarboxylase / aspartate 1-decarboxylase: CSAD, GADL1.
* Taurine <=> L-Cysteate. L-Cysteate <=> Taurine + CO2 (R01682, EC 4.1.1.15, 4.1.1.29). Catalysed by glutamate decarboxylase: GAD1, GAD2; sulfinoalanine decarboxylase / aspartate 1-decarboxylase: CSAD, GADL1.
* Hypotaurine <=> Taurine. Hypotaurine + NADPH + H+ + Oxygen <=> Taurine + NADP+ + H2O (R12959, EC 1.8.1.-). Catalysed by dimethylaniline monooxygenase (N-oxide forming) / hypotaurine monooxygenase: 102107499, 102108412, 102108594, 102110349.
* Mercaptopyruvate <=> L-Cysteine. L-Cysteine + 2-Oxoglutarate <=> Mercaptopyruvate + Glutamate (R00896, EC 2.6.1.1). Catalysed by aspartate aminotransferase, cytoplasmic: GOT1; aspartate aminotransferase, mitochondrial: GOT2.
* Phosphoenolpyruvate <=> Pyruvate. Nucleoside triphosphate + Pyruvate <=> NDP + Phosphoenolpyruvate (R02320, EC 2.7.1.40). Catalysed by pyruvate kinase: PKM.
* Oxaloacetate <=> L-Aspartate. L-Aspartate + H2O + Oxygen <=> Oxaloacetate + Ammonia + Hydrogen peroxide (R00357, EC 1.4.3.2). Catalysed by L-amino-acid oxidase: IL4I1.
* 2-Oxoglutarate <=> Succinyl-CoA. 2-Oxoglutarate + CoA + NAD+ <=> Succinyl-CoA + CO2 + NADH + H+ (R08549, EC 1.2.1.105). Catalysed by 2-oxoglutarate dehydrogenase E1 component: OGDH, OGDHL; dihydrolipoyl dehydrogenase: DLD; 2-oxoglutarate dehydrogenase E2 component (dihydrolipoamide succinyltransferase): DLST.
* D-Glutamate <=> D-Glutamine. D-Glutamine + H2O <=> D-Glutamate + Ammonia (R01579, EC 3.5.1.2). Catalysed by glutaminase: GLS.
* D-Glutamate <=> 5-Oxo-D-proline. D-Glutamate <=> 5-Oxo-D-proline + H2O (R01583, EC 4.2.1.48). Catalysed by D-glutamate cyclase: DGLUCY (102108442).
* trans,trans-Farnesyl diphosphate <=> Squalene. 2 trans,trans-Farnesyl diphosphate + NADPH + H+ <=> Squalene + 2 Diphosphate + NADP+ (R06223, EC 2.5.1.21). Catalysed by farnesyl-diphosphate farnesyltransferase: FDFT1.
* Lanosterol <=> 4,4-Dimethyl-5alpha-cholesta-8,14,24-trien-3beta-ol. Lanosterol + 6 Reduced ferredoxin + 6 H+ + 3 Oxygen <=> 4,4-Dimethyl-5alpha-cholesta-8,14,24-trien-3beta-ol + Formate + 6 Oxidized ferredoxin + 4 H2O (R12323, EC 1.14.15.36). Catalysed by sterol 14alpha-demethylase: CYP51A1.
* Zymosterol <=> 5alpha-Cholesta-7,24-dien-3beta-ol (R04804, EC 5.3.3.5). Catalysed by cholestenol Delta-isomerase: 102101811.
* Desmosterol <=> Cholesterol. Cholesterol + NADP+ <=> Desmosterol + H+ + NADPH (R01457, EC 1.3.1.72). Catalysed by Delta24-sterol reductase: DHCR24.
* 7-Dehydrodesmosterol <=> 7-Dehydrocholesterol. 7-Dehydrodesmosterol + NADPH + H+ <=> 7-Dehydrocholesterol + NADP+ (R07507, EC 1.3.1.72). Catalysed by Delta24-sterol reductase: DHCR24.
* Lathosterol <=> 5alpha-Cholesta-7,24-dien-3beta-ol. Lathosterol + NADP+ <=> 5alpha-Cholesta-7,24-dien-3beta-ol + NADPH + H+ (R05703, EC 1.3.1.72). Catalysed by Delta24-sterol reductase: DHCR24.
* 2-Methylpropanoyl-CoA <=> 2-Methylprop-2-enoyl-CoA. 2-Methylpropanoyl-CoA + Acceptor <=> 2-Methylprop-2-enoyl-CoA + Reduced acceptor (R02661, EC 1.3.8.1, 1.3.8.5, 1.3.8.7, 1.3.99.-). Catalysed by butyryl-CoA dehydrogenase: ACADS; acyl-CoA dehydrogenase: 102108551, ACADM; short-chain 2-methylacyl-CoA dehydrogenase: ACADSB; isobutyryl-CoA dehydrogenase: ACAD8 (102107067).
* 2-Methylprop-2-enoyl-CoA <=> (S)-3-Hydroxyisobutyryl-CoA. 2-Methylprop-2-enoyl-CoA + H2O <=> (S)-3-Hydroxyisobutyryl-CoA (R04224, EC 4.2.1.17). Catalysed by enoyl-CoA hydratase: ECHS1; enoyl-CoA hydratase / 3-hydroxyacyl-CoA dehydrogenase / 3,2-trans-enoyl-CoA isomerase: EHHADH; enoyl-CoA hydratase / long-chain 3-hydroxyacyl-CoA dehydrogenase: HADHA.
* (S)-3-Hydroxyisobutyryl-CoA <=> (S)-3-Hydroxyisobutyrate. (S)-3-Hydroxyisobutyryl-CoA + H2O <=> CoA + (S)-3-Hydroxyisobutyrate (R05064, EC 3.1.2.4). Catalysed by 3-hydroxyisobutyryl-CoA hydrolase: HIBCH.
* (S)-3-Hydroxyisobutyrate <=> (S)-Methylmalonate semialdehyde. (S)-3-Hydroxyisobutyrate + NAD+ <=> (S)-Methylmalonate semialdehyde + NADH + H+ (R05066, EC 1.1.1.31). Catalysed by 3-hydroxyisobutyrate dehydrogenase: HIBADH (102102004).
* (S)-Methylmalonate semialdehyde <=> Propanoyl-CoA. (S)-Methylmalonate semialdehyde + CoA + NAD+ <=> Propanoyl-CoA + CO2 + NADH + H+ (R00935, EC 1.2.1.27). Catalysed by malonate-semialdehyde dehydrogenase (acetylating) / methylmalonate-semialdehyde dehydrogenase: ALDH6A1.
* (S)-Methylmalonate semialdehyde <=> Methylmalonate. (S)-Methylmalonate semialdehyde + NAD+ + H2O <=> Methylmalonate + NADH + H+ (R03869, EC 1.2.1.3). Catalysed by aldehyde dehydrogenase (NAD+): ALDH2, 102103683, ALDH16A1, 102108888; aldehyde dehydrogenase family 9 member A1: ALDH9A1; aldehyde dehydrogenase family 7 member A1: ALDH7A1.
* (S)-Methylmalonate semialdehyde <=> Methylmalonate. Methylmalonate + Hydrogen peroxide <=> (S)-Methylmalonate semialdehyde + Oxygen + H2O (R03871, EC 1.2.3.1). Catalysed by aldehyde oxidase: AOX1.
* (S)-Methylmalonate semialdehyde <=> L-3-Aminoisobutanoate. L-3-Aminoisobutanoate + 2-Oxoglutarate <=> (S)-Methylmalonate semialdehyde + L-Glutamate (R04188, EC 2.6.1.22). Catalysed by 4-aminobutyrate aminotransferase / (S)-3-amino-2-methylpropionate transaminase: ABAT.
* 2-Methylpropanoyl-CoA <=> [Dihydrolipoyllysine-residue (2-methylpropanoyl)transferase] S-(2-methylpropanoyl)dihydrolipoyllysine. 2-Methylpropanoyl-CoA + Enzyme N6-(dihydrolipoyl)lysine <=> CoA + [Dihydrolipoyllysine-residue (2-methylpropanoyl)transferase] S-(2-methylpropanoyl)dihydrolipoyllysine (R02662, EC 2.3.1.168). Catalysed by 2-oxoisovalerate dehydrogenase E2 component (dihydrolipoyl transacylase): DBT.
* (9Z,12Z,15Z)-Octadecatrienoic acid <=> Phosphatidylcholine. Phosphatidylcholine + H2O <=> 1-Acyl-sn-glycero-3-phosphocholine + (9Z,12Z,15Z)-Octadecatrienoic acid (R07859, EC 3.1.1.4). Catalysed by secretory phospholipase A2: PLA2G3 (102099367), PLA2G10 (102100238), LOC102102576 (102102576), LOC102108410 (102108410), 102108592, PLA2G1B (102109359), PLA2G12A (102111248), LOC102111266 (102111266), PROCA1 (102113445), PLA2G12B (102113839); phospholipase B1, membrane-associated: 106628704, PLB1 (106628705); cytosolic phospholipase A2: PLA2G4A (102105390), 102106236, 102106432, PLA2G4F (102106617), 102109055, 102109241, 102109420, 102109599, 102109777, 102109958; calcium-independent phospholipase A2: PLA2G6 (102111464).
* Phosphatidylcholine <=> Phosphatidate. Phosphatidylcholine + H2O <=> Phosphatidate + Choline (R01310, EC 3.1.4.4). Catalysed by phospholipase D1/2: PLD1 (102101034); phospholipase D3/4: PLD4 (102104264), PLD3 (102114089).
* Phosphatidylcholine <=> Phosphatidylserine. Phosphatidylcholine + L-Serine <=> Phosphatidylserine + Choline (R07377). Catalysed by phosphatidylserine synthase 1: PTDSS1 (102110556).
* Phenylpyruvate <=> 2-Hydroxyphenylacetate. Phenylpyruvate + Oxygen <=> 2-Hydroxyphenylacetate + CO2 (R01372, EC 1.13.11.27). Catalysed by 4-hydroxyphenylpyruvate dioxygenase: HPD.
* Phenylpyruvate <=> 2-Hydroxy-3-phenylpropenoate (R01378, EC 5.3.2.1). Catalysed by phenylpyruvate tautomerase: 102103863, 102111823.
* L-Phenylalanine <=> Phenylpyruvate. L-Phenylalanine + H2O + Oxygen <=> Phenylpyruvate + Ammonia + Hydrogen peroxide (R00689, EC 1.4.3.2). Catalysed by L-amino-acid oxidase: IL4I1.
* Phenylacetic acid <=> Phenylacetaldehyde. Phenylacetaldehyde + NAD+ + H2O <=> Phenylacetic acid + NADH + H+ (R02536, EC 1.2.1.5). Catalysed by aldehyde dehydrogenase (NAD(P)+): 102103263, 102103447.
* Phenylacetic acid <=> Phenylacetaldehyde. Phenylacetaldehyde + NADP+ + H2O <=> Phenylacetic acid + NADPH + H+ (R02537, EC 1.2.1.5). Catalysed by aldehyde dehydrogenase (NAD(P)+): 102103263, 102103447.
* 3-Fumarylpyruvate <=> Fumarate + Pyruvate. 3-Fumarylpyruvate + H2O <=> Fumarate + Pyruvate (R01085, EC 3.7.1.5). Catalysed by acylpyruvate hydrolase: FAHD1 (102109601).
* Gentisate aldehyde <=> 2,5-Dihydroxybenzoate. 2,5-Dihydroxybenzoate + Hydrogen peroxide <=> Gentisate aldehyde + Oxygen + H2O (R02657, EC 1.2.3.1). Catalysed by aldehyde oxidase: AOX1.
* L-Phenylalanine <=> Phenethylamine. L-Phenylalanine <=> Phenethylamine + CO2 (R00699, EC 4.1.1.28). Catalysed by aromatic-L-amino-acid/L-tryptophan decarboxylase: DDC.
* L-Phenylalanine <=> L-Tyrosine. Tetrahydrobiopterin + L-Phenylalanine + Oxygen <=> Dihydrobiopterin + L-Tyrosine + H2O (R01795, EC 1.14.16.1). Catalysed by phenylalanine-4-hydroxylase: PAH (102112757).
* L-Tyrosine + 3,4-Dihydroxy-L-phenylalanine <=> Dopaquinone. 3,4-Dihydroxy-L-phenylalanine + L-Tyrosine + Oxygen <=> Dopaquinone + 3,4-Dihydroxy-L-phenylalanine + H2O (R02078, EC 1.14.18.1). Catalysed by tyrosinase: TYR.
* 3-(4-Hydroxyphenyl)pyruvate <=> 2-Hydroxy-3-(4-hydroxyphenyl)propenoate (R03342, EC 5.3.2.1). Catalysed by phenylpyruvate tautomerase: 102103863, 102111823.
* 4-Hydroxyphenylacetaldehyde <=> 4-Hydroxyphenylacetate. 4-Hydroxyphenylacetaldehyde + NAD+ + H2O <=> 4-Hydroxyphenylacetate + NADH + H+ (R02695, EC 1.2.1.5). Catalysed by aldehyde dehydrogenase (NAD(P)+): 102103263, 102103447.
* 4-Hydroxyphenylacetaldehyde <=> 4-Hydroxyphenylacetate. 4-Hydroxyphenylacetaldehyde + NADP+ + H2O <=> 4-Hydroxyphenylacetate + NADPH + H+ (R02697, EC 1.2.1.5). Catalysed by aldehyde dehydrogenase (NAD(P)+): 102103263, 102103447.
* Mandelonitrile <=> Prunasin. Prunasin + H2O <=> Mandelonitrile + D-Glucose (R02558, EC 3.2.1.21). Catalysed by beta-glucosidase: 102101734.
* Prunasin <=> Amygdalin. Prunasin + D-Glucose <=> Amygdalin + H2O (R02985, EC 3.2.1.21). Catalysed by beta-glucosidase: 102101734.
* Quercetin <=> Isoquercitrin. Isoquercitrin + H2O <=> Quercetin + beta-D-Glucose (R13065, EC 3.2.1.21). Catalysed by beta-glucosidase: 102101734.
* 4-Coumaryl alcohol <=> p-Hydroxyphenyl lignin (R04007, EC 1.11.1.7). Catalysed by peroxiredoxin 6: PRDX6 (102110723).
* Coniferyl alcohol <=> Guaiacyl lignin (R02596, EC 1.11.1.7). Catalysed by peroxiredoxin 6: PRDX6.
* Sinapyl alcohol <=> Syringyl lignin (R03919, EC 1.11.1.7). Catalysed by peroxiredoxin 6: PRDX6.
* cis-Aconitate <=> Itaconate. cis-Aconitate <=> Itaconate + CO2 (R02243, EC 4.1.1.6). Catalysed by aconitate decarboxylase: ACOD1 (102102295), 102107906.
* Citrate <=> beta-Citryl-L-glutamate. ATP + Citrate + L-Glutamate <=> ADP + Orthophosphate + beta-Citryl-L-glutamate (R10677, EC 6.3.1.17). Catalysed by beta-citrylglutamate/N-acetylaspartylglutamate synthase: RIMKLB (102111957).
* 3-Phospho-D-glyceroyl phosphate <=> 2,3-Bisphospho-D-glycerate (R01662, EC 5.4.2.4). Catalysed by bisphosphoglycerate/phosphoglycerate mutase: BPGM.
* 2,3-Bisphospho-D-glycerate <=> 3-Phospho-D-glycerate. 2,3-Bisphospho-D-glycerate + Protein histidine <=> 3-Phospho-D-glycerate + Protein N(tau)-phospho-L-histidine (R01516, EC 5.4.2.11). Catalysed by bisphosphoglycerate/phosphoglycerate mutase: BPGM.
* 2,3-Bisphospho-D-glycerate <=> 2-Phospho-D-glycerate. 2,3-Bisphospho-D-glycerate + H2O <=> 2-Phospho-D-glycerate + Orthophosphate (R09532, EC 3.1.3.80). Catalysed by multiple inositol-polyphosphate phosphatase / 2,3-bisphosphoglycerate 3-phosphatase: MINPP1 (102106327).
* D-Ribulose 5-phosphate <=> D-Ribulose. ATP + D-Ribulose <=> ADP + D-Ribulose 5-phosphate (R01526, EC 2.7.1.47). Catalysed by D-ribulokinase: FGGY (102112418).
* GTP <=> GMP. GTP + H2O <=> GMP + Diphosphate (R00426, EC 3.6.1.9). Catalysed by ectonucleotide pyrophosphatase/phosphodiesterase family member 1/3: ENPP1, ENPP3.
* GMP <=> GDP. GDP + H2O <=> GMP + Orthophosphate (R00328, EC 3.6.1.5, 3.6.1.6). Catalysed by apyrase: ENTPD3, 102105445, ENTPD8, ENTPD1; ectonucleoside triphosphate diphosphohydrolase 5/6: ENTPD5 (102106545), ENTPD6 (102109632); soluble calcium-activated nucleotidase 1: CANT1 (102108288); ectonucleoside triphosphate diphosphohydrolase 4: ENTPD4 (102101855).
* GDP <=> GTP. GTP + H2O <=> GDP + Orthophosphate (R00335, EC 3.6.1.5). Catalysed by apyrase: ENTPD3, 102105445, ENTPD8, ENTPD1.
* Guanosine 3'-diphosphate 5'-triphosphate <=> Guanosine 3',5'-bis(diphosphate). Guanosine 3'-diphosphate 5'-triphosphate + H2O <=> Guanosine 3',5'-bis(diphosphate) + Orthophosphate (R03409, EC 3.6.1.11). Catalysed by exopolyphosphatase: PRUNE1 (102101371).
* Guanosine 3',5'-bis(diphosphate) <=> GDP. Guanosine 3',5'-bis(diphosphate) + H2O <=> GDP + Diphosphate (R00336, EC 3.1.7.2). Catalysed by guanosine-3',5'-bis(diphosphate) 3'-pyrophosphohydrolase: HDDC3 (102110015).
* GDP <=> GTP. GTP + Pyruvate <=> GDP + Phosphoenolpyruvate (R00430, EC 2.7.1.40). Catalysed by pyruvate kinase: PKM.
* GTP <=> 3',5'-Cyclic GMP. GTP <=> 3',5'-Cyclic GMP + Diphosphate (R00434, EC 4.6.1.1, 4.6.1.2). Catalysed by adenylate cyclase 1: ADCY1 (102110269); adenylate cyclase 2: ADCY2 (102113898); adenylate cyclase 3: ADCY3 (102112216); adenylate cyclase 5: ADCY5 (102107286); adenylate cyclase 6: ADCY6 (102101002); adenylate cyclase 7: ADCY7 (102106688); adenylate cyclase 8: ADCY8 (102108193); adenylate cyclase 9: ADCY9 (102103610); guanylate cyclase soluble subunit alpha: GUCY1A1 (102106220), GUCY1A2 (102113474); guanylate cyclase soluble subunit beta: 102105071, GUCY1B1 (102106413); heat-stable enterotoxin receptor: GUCY2C (102111535); guanylate cyclase 2D/E: 102114027; guanylate cyclase 2F: GUCY2F (102099657); atrial natriuretic peptide receptor 1: NPR1 (106628815); atrial natriuretic peptide receptor 2: 102099290, NPR2 (102105257).
* 3',5'-Cyclic GMP <=> GMP. 3',5'-Cyclic GMP + H2O <=> GMP (R01234, EC 3.1.4.17, 3.1.4.35). Catalysed by cGMP-inhibited 3',5'-cyclic phosphodiesterase B: PDE3B (102110415); dual 3',5'-cyclic-AMP and -GMP phosphodiesterase 11: PDE11A (102107472); calcium/calmodulin-dependent 3',5'-cyclic nucleotide phosphodiesterase: PDE1C (102105148), PDE1B (102111231), PDE1A (102112344); rod cGMP-specific 3',5'-cyclic phosphodiesterase subunit beta: PDE6B (102108906); cone cGMP-specific 3',5'-cyclic phosphodiesterase subunit alpha': PDE6C (102105421); retinal rod rhodopsin-sensitive cGMP 3',5'-cyclic phosphodiesterase subunit delta: PDE6D (102103199); retinal rod rhodopsin-sensitive cGMP 3',5'-cyclic phosphodiesterase subunit gamma: PDE6G (102112084); retinal cone rhodopsin-sensitive cGMP 3',5'-cyclic phosphodiesterase subunit gamma: PDE6H (102106100); high affinity cGMP-specific 3',5'-cyclic phosphodiesterase 9: PDE9A (102108759); cGMP-specific 3',5'-cyclic phosphodiesterase: PDE5A (102103831); cGMP-dependent 3',5'-cyclic phosphodiesterase: PDE2A (102106375); cAMP and cAMP-inhibited cGMP 3',5'-cyclic phosphodiesterase 10: PDE10A (102102144); cGMP-inhibited 3',5'-cyclic phosphodiesterase A: PDE3A (102108761).
* Guanine <=> GMP. GMP + Diphosphate <=> Guanine + 5-Phospho-alpha-D-ribose 1-diphosphate (R01229, EC 2.4.2.8). Catalysed by hypoxanthine phosphoribosyltransferase: HPRT1 (102105932), 102108426.
* Xanthine <=> Xanthosine 5'-phosphate. Xanthosine 5'-phosphate + Diphosphate <=> Xanthine + 5-Phospho-alpha-D-ribose 1-diphosphate (R02142, EC 2.4.2.8). Catalysed by hypoxanthine phosphoribosyltransferase: HPRT1, 102108426.
* Xanthosine 5'-phosphate <=> Xanthosine. Xanthosine 5'-phosphate + H2O <=> Xanthosine + Orthophosphate (R02719, EC 3.1.3.5). Catalysed by 5'-nucleotidase: NT5C, NT5C1B, NT5C2, NT5M, NT5DC4, LOC102112924, NT5C1A; 5'-nucleotidase: NT5E.
* Xanthosine <=> Xanthine. Xanthosine + Orthophosphate <=> Xanthine + alpha-D-Ribose 1-phosphate (R02297, EC 2.4.2.1). Catalysed by purine-nucleoside phosphorylase: PNP.
* 1,7-Dimethylxanthine <=> 5-Acetylamino-6-formylamino-3-methyluracil (R07940, EC 2.3.1.5). Catalysed by arylamine N-acetyltransferase: 102102516, 102102700, 102102890.
* 1,7-Dimethylxanthine <=> 1,7-Dimethyluric acid. 1,7-Dimethylxanthine + Oxygen + H2O <=> 1,7-Dimethyluric acid + Hydrogen peroxide (R07977, EC 1.17.3.2). Catalysed by xanthine dehydrogenase/oxidase: XDH.
* dGTP <=> dGMP. dGTP + H2O <=> dGMP + Diphosphate (R01855, EC 3.6.1.-). Catalysed by XTP/dITP diphosphohydrolase: ITPA (102111896).
* Deoxyguanosine <=> dGMP. ATP + Deoxyguanosine <=> ADP + dGMP (R01967, EC 2.7.1.113). Catalysed by deoxycitidine/deoxyadenosine/deoxyguanosine kinase: DCK (102106204), 102108269; deoxyguanosine kinase: DGUOK (102105398).
* Deoxyguanosine <=> dGMP. dGMP + H2O <=> Deoxyguanosine + Orthophosphate (R01968, EC 3.1.3.5, 3.1.3.89). Catalysed by 5'-nucleotidase: NT5C, NT5C1B, NT5C2, NT5M, NT5DC4, LOC102112924, NT5C1A; 5'-deoxynucleotidase: HDDC2 (102099611); 5'-nucleotidase: NT5E.
* Deoxyguanosine <=> Guanine. Deoxyguanosine + Orthophosphate <=> Guanine + 2-Deoxy-D-ribose 1-phosphate (R01969, EC 2.4.2.1). Catalysed by purine-nucleoside phosphorylase: PNP.
* Dihydrofolate <=> Folate. Dihydrofolate + NAD+ <=> Folate + NADH + H+ (R02235, EC 1.5.1.3). Catalysed by dihydrofolate reductase: DHFR.
* Folate <=> Tetrahydrofolate. Tetrahydrofolate + 2 NAD+ <=> Folate + 2 NADH + 2 H+ (R00937, EC 1.5.1.3). Catalysed by dihydrofolate reductase: DHFR.
* Tetrahydrofolate <=> 10-Formyltetrahydrofolate. 10-Formyltetrahydrofolate + NADP+ + H2O <=> Tetrahydrofolate + CO2 + NADPH + H+ (R00941, EC 1.5.1.6). Catalysed by formyltetrahydrofolate dehydrogenase: ALDH1L2 (102110155).
* 5,10-Methylenetetrahydrofolate <=> 5-Methyltetrahydrofolate. 5-Methyltetrahydrofolate + NADP+ <=> 5,10-Methylenetetrahydrofolate + NADPH + H+ (R01224, EC 1.5.1.53). Catalysed by methylenetetrahydrofolate reductase (NADPH): MTHFR (102109675).
* Tetrahydrofolate <=> Folinic acid. Folinic acid + L-Glutamate <=> Tetrahydrofolate + N-Formyl-L-glutamate (R03189, EC 2.1.2.5). Catalysed by glutamate formiminotransferase / formiminotetrahydrofolate cyclodeaminase: FTCD.
* Folinic acid <=> 5,10-Methenyltetrahydrofolate. ATP + Folinic acid + H+ <=> ADP + Orthophosphate + 5,10-Methenyltetrahydrofolate (R02301, EC 6.3.3.2). Catalysed by 5-formyltetrahydrofolate cyclo-ligase: MTHFS (102112989).
* 5,10-Methenyltetrahydrofolate <=> 5-Formiminotetrahydrofolate. 5-Formiminotetrahydrofolate + H+ <=> 5,10-Methenyltetrahydrofolate + Ammonia (R02302, EC 4.3.1.4). Catalysed by glutamate formiminotransferase / formiminotetrahydrofolate cyclodeaminase: FTCD.
